diacylglycerol and triacylglycerol biosynthesis in an organism or community that the file does not name
Subsystem of Core_model_1_0_0_alpha (Subasree514/Flux_Simulations), a genome-scale metabolic model of an organism or community that the file does not name. It holds 3 reactions.

- Acyl_CoA [plastid] + 1,2-Diacyl-sn-glycerol [endoplasmic reticulum] => CO-A [plastid] + Triacylglycerols [endoplasmic reticulum]. DIACYLGLYCEROL-O-ACYLTRANSFERASE-RXN:diacylglycerol acyltransferase (EC 2.3.1.20), no gene assigned.
- H2O + L-PHOSPHATIDATE => Pi + 1,2-Diacyl-sn-glycerol in the plastid. PHOSPHATIDATE-PHOSPHATASE-RXN:Phosphatidate phosphatase (EC 3.1.3.4), no gene assigned.
- GLYCEROL-3P + Fatty_acyl_ACP => ACP + ACYL-SN-GLYCEROL-3P in the plastid. RXN-1381:NIL (EC 2.3.1.15), no gene assigned.